Organism: Saccharomyces cerevisiae
Category: Metabolite Pathway / Metabolic

Reactions and transport
1. Hydrogen Ion + Glycerone phosphate + NADPH => NADP + Glycerol 3-phosphate
2. (2E)-Hexadecenoyl-CoA + Glycerol 3-phosphate => Coenzyme A + 1-palmitoylglycerol 3-phosphate; catalysed by Glycerol-3-phosphate O-acyltransferase (GPT2, SCT1)
3. Palmityl-CoA + 1-palmitoylglycerol 3-phosphate => Coenzyme A + PA(10:0/12:0); catalysed by oleoyl-CoA: lysophosphatidate acyltransferase (LOA1, ALE1, TGL4, SLC1, TGL5)
4. Transport: PA(10:0/12:0) [Endoplasmic Reticulum] => PA(10:0/12:0) [Mitochondrial Outer Membrane]; transporter: ERMES COMPLEX (MMM1, MDM12, MDM10, MDM34)
5. Transport: PA(10:0/12:0) [Mitochondrial Outer Membrane] => PA(10:0/12:0) [Inner Membrane]; transporter: Ups1/Mdm35p heterodimer (UPS1, MDM35)
6. PA(10:0/12:0) + Cytidine triphosphate + Hydrogen Ion => CDP-DG(10:0/12:0) + Pyrophosphate; catalysed by Phosphatidate cytidylyltransferase (CDS1, TAM41); EC 2.7.7.41
7. CDP-DG(10:0/12:0) + Glycerol 3-phosphate => Cytidine monophosphate + PGP(16:0/16:0) + Hydrogen Ion; catalysed by CDP-diacylglycerol--glycerol-3-phosphate 3-phosphatidyltransferase (PGS1); EC 2.7.8.5
8. Water + PGP(16:0/16:0) => PG(16:0/16:0) + Phosphate; catalysed by Phosphatidylglycerophosphatase GEP4, mitochondrial (GEP4); EC 3.1.3.27
9. PG(16:0/16:0) + CDP-DG(16:0/16:0) => Cytidine monophosphate + Hydrogen Ion + CL(10:0/12:0/18:1(11Z)/22:1(11Z)); catalysed by Cardiolipin synthase (CMP-forming) (CRD1); EC 2.7.8.41
10. CL(10:0/12:0/18:1(11Z)/22:1(11Z)) => CL(10:0/12:0/18:1(11Z)/22:1(11Z)) (the change is not specified)
11. CL(10:0/12:0/18:1(11Z)/22:1(11Z)) => 1-MLCL(0:0/16:0/16:0/16:0); catalysed by lipase Cldp1 (CENPK1137D_3078)
12. 1-MLCL(0:0/16:0/16:0/16:0) => 2-MLCL(16:0/16:0/16:0/0:0)
13. 2-MLCL(16:0/16:0/16:0/0:0) => 2-MLCL(16:0/16:0/16:0/0:0) (the change is not specified)
14. 2-MLCL(16:0/16:0/16:0/0:0) => CL(10:0/12:0/18:1(11Z)/22:1(11Z)); catalysed by transacylase Taz1p (CENPK1137D_1833)

Proteins
Glycerol-3-phosphate O-acyltransferase 2 (GPT2, P36148); Glycerol-3-phosphate O-acyltransferase 1 (SCT1, P32784); acyl-CoA:lyso-phospholipid acyltransferase (ALE1, Q08548); Probable 1-acyl-sn-glycerol-3-phosphate acyltransferase (SLC1, P33333); Lipase 4 (TGL4, P36165); Lysophosphatidic acid:oleoyl-CoA acyltransferase 1 (LOA1, Q06508); Lipase 5 (TGL5, Q12043); CDP-diacylglycerol--glycerol-3-phosphate 3-phosphatidyltransferase (PGS1, P25578); Phosphatidate cytidylyltransferase, mitochondrial (TAM41, P53230); Phosphatidylglycerophosphatase GEP4, mitochondrial (GEP4, P38812); Protein UPS1, mitochondrial (UPS1, Q05776); Mitochondrial distribution and morphology protein 34 (MDM34, P53083); Phosphatidate cytidylyltransferase (CDS1, P38221); Mitochondrial distribution and morphology protein 35 (MDM35, O60200); Maintenance of mitochondrial morphology protein 1 (MMM1, P41800); Mitochondrial distribution and morphology protein 10 (MDM10, P18409); Mitochondrial distribution and morphology protein 12 (MDM12, Q92328); Cardiolipin synthase (CMP-forming) (CRD1, Q07560); lipase Cldp1 (CENPK1137D_3078, N1P9W4); transacylase Taz1p (CENPK1137D_1833, N1NWI7)

Metabolites
(2E)-Hexadecenoyl-CoA; 1-MLCL(0:0/16:0/16:0/16:0); 1-palmitoylglycerol 3-phosphate; 2-MLCL(16:0/16:0/16:0/0:0); CDP-DG(10:0/12:0); CDP-DG(16:0/16:0); CL(10:0/12:0/18:1(11Z)/22:1(11Z)); Coenzyme A; Cytidine monophosphate; Cytidine triphosphate; Glycerol 3-phosphate; Glycerone phosphate; Hydrogen Ion; NADP; NADPH; PA(10:0/12:0); PG(16:0/16:0); PGP(16:0/16:0); Palmityl-CoA; Phosphate; Pyrophosphate; Water

Description
The biosynthesis of cardiolipin (CL) begins in the endoplasmic reticulum. Glycerone phosphate interacts with an NADPH resulting in the release of NADP and glycerol 3-phosphate. Glycerol 3-phosphate reacts with glycerol-3-phosphate O-acyltransferase resulting in the release of 1-acyl-sn-glycerol 3-phosphate (lysophosphatidic acid or LysoPA). The resulting compound reacts with an acyl-CoA via lysophosphatidate acyltransferase, resulting in the release of a phosphatidic acid (PA or 1,2-diacyl-sn-glycerol 3-phosphate). Phosphatidic acid is transported to the mitochondrial outer membrane. Once in, it gets transported into the mitochondrial inner membrane. The phosphatidic acid reacts with cytidine triphosphate through a phosphatidate cytidyltransferase resulting in the release of a CDP-diacylglycerol (CDP-DG). The resulting compound reacts with a glycerol 3-phosphate through a CDP-diacylglycerol-glycerol-3-phosphate 3-phosphatidyltransferase resulting in the release of cytidine monophosphate and phosphatidylglycerophosphate (PGP). PGP reacts with phosphatidylglycerophosphatase GEP4 resulting in the release of phosphatidylglycerol (PG). PG reacts with a CDP-DG through a cardiolipin synthase resulting in the release of CL and cytidine monophosphate. Cardiolipin remodelling begins with the removal of an acyl chain to form 1-monolysocardiolipin (1-MLCL) via the lipase Cld1p. This is followed by the enzyme Taz1p transferring an acyl chain from a phospholipid (e.g. phosphatidylcholine) to reform cardiolipin.

References
PMID 8196651, PMID 7961476, PMID 15210723, PMID 7476212, PMID 8789261, PMID 9169874, PMID 11544256, PMID 8196765, PMID 24374639, PMID 7608137, PMID 1332308, PMID 8972579, PMID 8203164

Pathway: Cardiolipin Biosynthesis CL(10:0/12:0/18:1(11Z)/22:1(11Z)) (SMP0003070, PW003868)